Valine, leucine and isoleucine degradation in Chlorobaculum tepidum TLS
Subsystem of KBase model GCF_000006985.1, a genome-scale metabolic model of Chlorobaculum tepidum TLS. It holds 4 reactions and 2 genes.
The model file names no subsystems; reactions are grouped by the subsystem or pathway that their identifiers have in BiGG, VMH, KEGG or MetaCyc, so a group may be only a fragment of its pathway.

1. L-Isoleucine:2-oxoglutarate aminotransferase, EC 2.6.1.42
   2-Oxoglutarate + L-Isoleucine <-> L-Glutamate + 3MOP  (cytosol)
   Genes: CT1605

2. L-Valine:2-oxoglutarate aminotransferase, EC 2.6.1.42, 2.6.1.6
   2-Oxoglutarate + L-Valine <-> L-Glutamate + 3-Methyl-2-oxobutanoate  (cytosol)
   Genes: CT1605

3. L-Leucine:2-oxoglutarate aminotransferase, EC 2.6.1.42, 2.6.1.6, 2.6.1.67
   2-Oxoglutarate + L-Leucine <-> L-Glutamate + 4MOP  (cytosol)
   Genes: CT1605

4. (R)-Methylmalonyl-CoA CoA-carbonylmutase, EC 5.4.99.2
   L-methylmalonyl-CoA <-> Succinyl-CoA  (cytosol)
   Genes: CT0799

Genes: CT1605, CT0799